Pathway: Biosynthesis of secondary metabolites - Paenibacillus lentus (part 2 of 2)
KEGG pathway plen01110
Organism: Paenibacillus lentus (Prokaryotes > Bacteria > Bacilli > Paenibacillus)
The steps and any description are KEGG's general ones. This genome's genes are matched to them by orthology.

[Further reactions]
Heptaprenylglycerol <=> Diacetylheptaprenylglycerol. Heptaprenylglycerol + 2 Acetyl-CoA <=> Diacetylheptaprenylglycerol + 2 CoA (R12701, EC 2.3.1.-). Catalysed by heptaprenylglycerol acetyltransferase: EIM92_03905.
Pyruvate <=> Phosphoenolpyruvate. ATP + Pyruvate <=> ADP + Phosphoenolpyruvate (R00200, EC 2.7.1.40). Catalysed by pyruvate kinase: pyk (EIM92_19590).
Pyruvate <=> Acetyl-CoA. Pyruvate + CoA + NAD+ <=> Acetyl-CoA + CO2 + NADH + H+ (R00209, EC 1.2.1.104). Catalysed by pyruvate dehydrogenase E1 component subunit alpha: pdhA (EIM92_15555); pyruvate dehydrogenase E1 component subunit beta: EIM92_15560; dihydrolipoyl dehydrogenase: lpdA; pyruvate dehydrogenase E2 component (dihydrolipoyllysine-residue acetyltransferase): EIM92_15565.
Pyruvate <=> Acetyl-CoA. 2 Reduced ferredoxin + Acetyl-CoA + CO2 + 2 H+ <=> 2 Oxidized ferredoxin + Pyruvate + CoA (R01196, EC 1.2.7.1, 1.2.7.11). Catalysed by pyruvate ferredoxin oxidoreductase alpha subunit: EIM92_17375; pyruvate ferredoxin oxidoreductase gamma subunit: EIM92_17380; 2-oxoglutarate/2-oxoacid ferredoxin oxidoreductase subunit alpha: EIM92_17445; 2-oxoglutarate/2-oxoacid ferredoxin oxidoreductase subunit beta: EIM92_17440.
4-Coumarate <=> 4-Hydroxystyrene. 4-Coumarate <=> 4-Hydroxystyrene + CO2 (R02952, EC 4.1.1.102). Catalysed by flavin prenyltransferase: EIM92_14230.
L-Tyrosine <=> 3-(4-Hydroxyphenyl)pyruvate. L-Tyrosine + 2-Oxoglutarate <=> 3-(4-Hydroxyphenyl)pyruvate + L-Glutamate (R00734, EC 2.6.1.9). Catalysed by histidinol-phosphate aminotransferase: EIM92_14300.
Dimethylallyl diphosphate <=> tRNA containing 6-isopentenyladenosine. Dimethylallyl diphosphate + tRNA adenine <=> Diphosphate + tRNA containing 6-isopentenyladenosine (R01122, EC 2.5.1.75). Catalysed by tRNA dimethylallyltransferase: miaA (EIM92_15305).
Dimethylallyl diphosphate <=> 1-Hydroxy-2-methyl-2-butenyl 4-diphosphate. Dimethylallyl diphosphate + 2 Oxidized ferredoxin + H2O <=> 1-Hydroxy-2-methyl-2-butenyl 4-diphosphate + 2 Reduced ferredoxin + 2 H+ (R08210, EC 1.17.7.4). Catalysed by 4-hydroxy-3-methylbut-2-en-1-yl diphosphate reductase: EIM92_20070.
Chorismate <=> 3-[(1-Carboxyvinyl)oxy]benzoate. Chorismate <=> 3-[(1-Carboxyvinyl)oxy]benzoate + H2O (R10666, EC 4.2.1.151). Catalysed by chorismate dehydratase: EIM92_14235.
3-[(1-Carboxyvinyl)oxy]benzoate <=> 6-Amino-6-deoxyfutalosine. S-Adenosyl-L-methionine + 3-[(1-Carboxyvinyl)oxy]benzoate + H2O <=> 6-Amino-6-deoxyfutalosine + L-Methionine + HCO3- (R10667, EC 2.5.1.120). Catalysed by aminodeoxyfutalosine synthase: mqnE (EIM92_08800).
Dehypoxanthine futalosine <=> Cyclic dehypoxanthine futalosine. Dehypoxanthine futalosine + S-Adenosyl-L-methionine <=> Cyclic dehypoxanthine futalosine + 5'-Deoxyadenosine + L-Methionine (R08588, EC 1.21.98.1). Catalysed by cyclic dehypoxanthinyl futalosine synthase: mqnC (EIM92_20120).
Cyclic dehypoxanthine futalosine <=> 1,4-Dihydroxy-6-naphthoate. Cyclic dehypoxanthine futalosine <=> 1,4-Dihydroxy-6-naphthoate + Glycerone (R08589, EC 4.1.99.29). Catalysed by 5,8-dihydroxy-2-naphthoate synthase: EIM92_16980.
Menaquinone <=> Menaquinol. Menaquinone + H+ + NADH <=> Menaquinol + NAD+ (R02964, EC 1.6.5.2). Catalysed by NAD(P)H dehydrogenase (quinone): EIM92_05340; NAD(P)H dehydrogenase (quinone): EIM92_05245.
Futalosine <=> Dehypoxanthine futalosine. Futalosine + H2O <=> Dehypoxanthine futalosine + Hypoxanthine (R08587, EC 3.2.2.26). Catalysed by futalosine hydrolase: EIM92_16975.
Isochorismate <=> (2S,3S)-2,3-Dihydro-2,3-dihydroxybenzoate. Isochorismate + H2O <=> (2S,3S)-2,3-Dihydro-2,3-dihydroxybenzoate + Pyruvate (R03037, EC 3.3.2.1). Catalysed by bifunctional isochorismate lyase / aryl carrier protein: EIM92_18445.
(2S,3S)-2,3-Dihydro-2,3-dihydroxybenzoate <=> 2,3-Dihydroxybenzoate. (2S,3S)-2,3-Dihydro-2,3-dihydroxybenzoate + NAD+ <=> 2,3-Dihydroxybenzoate + NADH + H+ (R01505, EC 1.3.1.28). Catalysed by 2,3-dihydro-2,3-dihydroxybenzoate dehydrogenase: EIM92_18460.
2,3-Dihydroxybenzoate <=> Enterochelin. 6 ATP + 3 2,3-Dihydroxybenzoate + 3 L-Serine <=> Enterochelin + 6 AMP + 6 Diphosphate (R07644, EC 6.3.2.14). Catalysed by bifunctional isochorismate lyase / aryl carrier protein: EIM92_18445; 2,3-dihydroxybenzoate---[aryl-carrier protein] ligase: entE (EIM92_18450).
Phylloquinol <=> Phylloquinone. Phylloquinone + NADH + H+ <=> Phylloquinol + NAD+ (R03816, EC 1.6.5.2). Catalysed by NAD(P)H dehydrogenase (quinone): EIM92_05340; NAD(P)H dehydrogenase (quinone): EIM92_05245.
2-Oxoglutarate <=> Succinyl-CoA. 2 Reduced ferredoxin + Succinyl-CoA + CO2 + 2 H+ <=> 2 Oxidized ferredoxin + 2-Oxoglutarate + CoA (R01197, EC 1.2.7.11, 1.2.7.3). Catalysed by 2-oxoglutarate/2-oxoacid ferredoxin oxidoreductase subunit alpha: EIM92_17445; 2-oxoglutarate/2-oxoacid ferredoxin oxidoreductase subunit beta: EIM92_17440.
2-Oxoglutarate <=> Succinyl-CoA. 2-Oxoglutarate + CoA + NAD+ <=> Succinyl-CoA + CO2 + NADH + H+ (R08549, EC 1.2.1.105). Catalysed by dihydrolipoyl dehydrogenase: lpdA.
L-Glutamate <=> L-Glutamyl 5-phosphate. ATP + L-Glutamate <=> ADP + L-Glutamyl 5-phosphate (R00239, EC 2.7.2.11). Catalysed by glutamate 5-kinase: EIM92_14640.
L-Glutamate <=> N-Acetyl-L-glutamate. Acetyl-CoA + L-Glutamate <=> CoA + N-Acetyl-L-glutamate (R00259, EC 2.3.1.1). Catalysed by amino-acid N-acetyltransferase: EIM92_12170; glutamate N-acetyltransferase / amino-acid N-acetyltransferase: argJ (EIM92_06680).
N-Acetyl-L-glutamate <=> N-Acetyl-L-glutamate 5-phosphate. ATP + N-Acetyl-L-glutamate <=> ADP + N-Acetyl-L-glutamate 5-phosphate (R02649, EC 2.7.2.8). Catalysed by acetylglutamate kinase: argB (EIM92_06685).
L-Glutamate + L-Aspartate 4-semialdehyde <=> 2-Oxoglutarate + L-2,4-Diaminobutanoate (R06977, EC 2.6.1.76). Catalysed by diaminobutyrate-2-oxoglutarate transaminase: ectB (EIM92_07580).
Uroporphyrinogen I <=> Coproporphyrinogen I. Uroporphyrinogen I <=> Coproporphyrinogen I + 4 CO2 (R04972, EC 4.1.1.37). Catalysed by uroporphyrinogen decarboxylase: hemE.
Coproporphyrinogen III <=> Coproporphyrin III. Coproporphyrinogen III + 3 Oxygen <=> Coproporphyrin III + 3 Hydrogen peroxide (R04178, EC 1.3.3.15). Catalysed by protoporphyrinogen/coproporphyrinogen III oxidase: hemG.
Heme <=> Heme O. Heme + H2O + trans,trans-Farnesyl diphosphate <=> Heme O + Diphosphate (R07411, EC 2.5.1.141). Catalysed by heme o synthase: EIM92_08645.
Heme O <=> Heme A. Heme O + H2O + 2 Acceptor <=> Heme A + 2 Reduced acceptor (R07412, EC 1.17.99.9). Catalysed by heme a synthase: EIM92_08740.
Heme <=> 5-Oxo-delta-bilirubin. Heme + 5 Reduced acceptor + 4 Oxygen <=> 5-Oxo-delta-bilirubin + Fe2+ + Formaldehyde + 5 Acceptor + 4 H2O (R10468, EC 1.14.99.48). Catalysed by heme oxygenase (staphylobilin-producing): EIM92_05810.
3-Phospho-D-glycerate <=> 3-Phospho-D-glyceroyl phosphate. ATP + 3-Phospho-D-glycerate <=> ADP + 3-Phospho-D-glyceroyl phosphate (R01512, EC 2.7.2.3). Catalysed by phosphoglycerate kinase: EIM92_03695.
3-Phospho-D-glycerate <=> 3-Phosphonooxypyruvate. 3-Phospho-D-glycerate + NAD+ <=> 3-Phosphonooxypyruvate + NADH + H+ (R01513, EC 1.1.1.95). Catalysed by D-3-phosphoglycerate dehydrogenase / 2-oxoglutarate reductase: EIM92_14055.
L-Serine <=> Pyruvate. L-Serine <=> Pyruvate + Ammonia (R00220, EC 4.3.1.17, 4.3.1.19). Catalysed by L-serine dehydratase: sdaAA (EIM92_17195), sdaAB (EIM92_17200); threonine dehydratase: ilvA (EIM92_23195).
L-Serine <=> O-Phospho-L-serine. O-Phospho-L-serine + H2O <=> L-Serine + Orthophosphate (R00582, EC 3.1.3.3). Catalysed by phosphoserine phosphatase: EIM92_15425.
O-Phospho-L-serine <=> 3-Phosphonooxypyruvate. O-Phospho-L-serine + 2-Oxoglutarate <=> 3-Phosphonooxypyruvate + L-Glutamate (R04173, EC 2.6.1.52). Catalysed by phosphoserine aminotransferase: serC (EIM92_01850), serC (EIM92_20030).
L-Cystathionine <=> L-Homocysteine. L-Cystathionine + H2O <=> L-Homocysteine + Ammonia + Pyruvate (R01286, EC 4.4.1.13). Catalysed by cysteine-S-conjugate beta-lyase: EIM92_20125.
L-Homocysteine <=> L-Methionine. 5-Methyltetrahydrofolate + L-Homocysteine <=> Tetrahydrofolate + L-Methionine (R00946, EC 2.1.1.13). Catalysed by 5-methyltetrahydrofolate--homocysteine methyltransferase: metH (EIM92_15435); methionine synthase / methylenetetrahydrofolate reductase (NADH): EIM92_13155.
2-(2'-Methylthio)ethylmalic acid <=> 3-(2'-Methylthio)ethylmalic acid (R08620, EC 4.2.1.170). Catalysed by 3-isopropylmalate/(R)-2-methylmalate dehydratase large subunit: leuC.
2-Oxo-5-methylthiopentanoic acid <=> Homomethionine. 2-Oxo-5-methylthiopentanoic acid + L-Amino acid <=> Homomethionine + 2-Oxo acid (R08622, EC 2.6.1.-). Catalysed by branched-chain amino acid aminotransferase: ilvE, EIM92_14805.
L-Homocysteine <=> L-Methionine. 5-Methyltetrahydropteroyltri-L-glutamate + L-Homocysteine <=> Tetrahydropteroyltri-L-glutamate + L-Methionine (R04405, EC 2.1.1.14). Catalysed by 5-methyltetrahydropteroyltriglutamate--homocysteine methyltransferase: metE (EIM92_17250).
D-Glycerate <=> 2-Phospho-D-glycerate. D-Glycerate + ATP <=> 2-Phospho-D-glycerate + ADP (R08572, EC 2.7.1.165). Catalysed by glycerate 2-kinase: EIM92_04945.
2-Phospho-D-glycerate <=> Phosphoenolpyruvate. 2-Phospho-D-glycerate <=> Phosphoenolpyruvate + H2O (R00658, EC 4.2.1.11). Catalysed by enolase 1/2/3: EIM92_03680.
2-Phospho-D-glycerate <=> 3-Phospho-D-glycerate (R01518, EC 5.4.2.11, 5.4.2.12). Catalysed by 2,3-bisphosphoglycerate-dependent phosphoglycerate mutase: EIM92_18320, EIM92_18685; 2,3-bisphosphoglycerate-independent phosphoglycerate mutase: EIM92_03685.
Ammonia <=> Carbamoyl phosphate. ATP + Ammonia + HCO3- <=> ADP + Carbamoyl phosphate + H2O (R00150, EC 2.7.2.2). Catalysed by carbamate kinase: EIM92_16785.
Ammonia <=> L-Glutamine. L-Glutamine + H2O <=> L-Glutamate + Ammonia (R00256, EC 3.5.1.2, 6.3.5.5). Catalysed by carbamoyl-phosphate synthase large subunit: EIM92_06930, EIM92_12720; carbamoyl-phosphate synthase small subunit: EIM92_12715; phosphoribosylformylglycinamidine synthase subunit PurQ / glutaminase: purQ (EIM92_23240).
L-Proline <=> (S)-1-Pyrroline-5-carboxylate. L-Proline + NAD+ <=> (S)-1-Pyrroline-5-carboxylate + NADH + H+ (R01248, EC 1.5.1.2). Catalysed by pyrroline-5-carboxylate reductase: proC (EIM92_14630).
L-Proline <=> (S)-1-Pyrroline-5-carboxylate. L-Proline + NADP+ <=> (S)-1-Pyrroline-5-carboxylate + NADPH + H+ (R01251, EC 1.5.1.2). Catalysed by pyrroline-5-carboxylate reductase: proC.
ATP + Glycerol <=> ADP + sn-Glycerol 3-phosphate (R00847, EC 2.7.1.30). Catalysed by glycerol kinase: glpK (EIM92_20990).
Links Glycerol and Glycerone. Glycerol + NAD+ <=> Glycerone + NADH + H+ (R01034, EC 1.1.1.6). Catalysed by glycerol dehydrogenase: EIM92_11330.
Links D-Glyceraldehyde and D-Glycerate. D-Glyceraldehyde + NAD+ + H2O <=> D-Glycerate + NADH + H+ (R01752, EC 1.2.1.3). Catalysed by aldehyde dehydrogenase (NAD+): EIM92_16485.
CDP-diacylglycerol <=> Phosphatidylserine. CDP-diacylglycerol + L-Serine <=> CMP + Phosphatidylserine (R01800, EC 2.7.8.8). Catalysed by CDP-diacylglycerol---serine O-phosphatidyltransferase: pssA (EIM92_05060), pssA (EIM92_07110).
Phosphatidylserine <=> Phosphatidylethanolamine. Phosphatidylserine <=> Phosphatidylethanolamine + CO2 (R02055, EC 4.1.1.65). Catalysed by phosphatidylserine decarboxylase: psd (EIM92_21170).
Phosphatidate <=> CDP-diacylglycerol. CTP + Phosphatidate <=> Diphosphate + CDP-diacylglycerol (R01799, EC 2.7.7.41). Catalysed by phosphatidate cytidylyltransferase: EIM92_05275, EIM92_17660.
Phosphatidate <=> 1-Acyl-sn-glycerol 3-phosphate. Phosphatidate + CoA <=> 1-Acyl-sn-glycerol 3-phosphate + Acyl-CoA (R02241, EC 2.3.1.51). Catalysed by 1-acyl-sn-glycerol-3-phosphate acyltransferase: EIM92_14120.
1,2-Diacyl-sn-glycerol <=> Phosphatidate. ATP + 1,2-Diacyl-sn-glycerol <=> ADP + Phosphatidate (R02240, EC 2.7.1.107). Catalysed by diacylglycerol kinase (ATP): EIM92_23115.
ADP <=> ATP. ATP + NDP <=> ADP + Nucleoside triphosphate (R00331, EC 2.7.4.6). Catalysed by nucleoside-diphosphate kinase: EIM92_14245.
L-Glutamate 5-semialdehyde <=> L-Glutamyl 5-phosphate. L-Glutamate 5-semialdehyde + Orthophosphate + NADP+ <=> L-Glutamyl 5-phosphate + NADPH + H+ (R03313, EC 1.2.1.41). Catalysed by glutamate-5-semialdehyde dehydrogenase: EIM92_14635.
N-Acetyl-L-glutamate 5-semialdehyde <=> N-Acetyl-L-glutamate 5-phosphate. N-Acetyl-L-glutamate 5-semialdehyde + Orthophosphate + NADP+ <=> N-Acetyl-L-glutamate 5-phosphate + NADPH + H+ (R03443, EC 1.2.1.38). Catalysed by N-acetyl-gamma-glutamyl-phosphate reductase: EIM92_06675.
S-Adenosylmethioninamine + Putrescine <=> Spermidine. S-Adenosylmethioninamine + Putrescine <=> 5'-Methylthioadenosine + Spermidine (R01920, EC 2.5.1.16). Catalysed by spermidine synthase: EIM92_04100, EIM92_22150.
sn-Glycerol 3-phosphate <=> Glycerone phosphate. sn-Glycerol 3-phosphate + NAD+ <=> Glycerone phosphate + NADH + H+ (R00842, EC 1.1.1.94). Catalysed by glycerol-3-phosphate dehydrogenase (NAD(P)+): EIM92_14140.
sn-Glycerol 3-phosphate <=> Glycerone phosphate. sn-Glycerol 3-phosphate + NADP+ <=> Glycerone phosphate + NADPH + H+ (R00844, EC 1.1.1.94). Catalysed by glycerol-3-phosphate dehydrogenase (NAD(P)+): EIM92_14140.
sn-Glycerol 3-phosphate <=> Glycerone phosphate. sn-Glycerol 3-phosphate + FAD <=> Glycerone phosphate + FADH2 (R00848, EC 1.1.5.3). Catalysed by glycerol-3-phosphate dehydrogenase: EIM92_04935.
sn-Glycerol 3-phosphate <=> 1-Acyl-sn-glycerol 3-phosphate. Acyl phosphate + sn-Glycerol 3-phosphate <=> 1-Acyl-sn-glycerol 3-phosphate + Orthophosphate (R12241, EC 2.3.1.275). Catalysed by acyl phosphate:glycerol-3-phosphate acyltransferase: plsY (EIM92_14135).
D-Ribulose 5-phosphate <=> D-Xylulose 5-phosphate (R01529, EC 5.1.3.1). Catalysed by ribulose-phosphate 3-epimerase: EIM92_13225.
2-Polyprenyl-6-methoxy-1,4-benzoquinone <=> 2-Polyprenyl-3-methyl-6-methoxy-1,4-benzoquinone. 2-Polyprenyl-6-methoxy-1,4-benzoquinone + S-Adenosyl-L-methionine <=> 2-Polyprenyl-3-methyl-6-methoxy-1,4-benzoquinone + S-Adenosyl-L-homocysteine (R08774). Catalysed by demethylmenaquinone methyltransferase / 2-methoxy-6-polyprenyl-1,4-benzoquinol methylase: EIM92_14220.
D-Fructose 6-phosphate <=> D-Fructose 1,6-bisphosphate. ATP + D-Fructose 6-phosphate <=> ADP + D-Fructose 1,6-bisphosphate (R00756, EC 2.7.1.11). Catalysed by 6-phosphofructokinase 1: pfkA (EIM92_19110).
D-Fructose 1,6-bisphosphate <=> Glycerone phosphate + D-Glyceraldehyde 3-phosphate (R01068, EC 4.1.2.13). Catalysed by fructose-bisphosphate aldolase, class II: fba (EIM92_04055).
D-Glyceraldehyde 3-phosphate <=> Glycerone phosphate (R01015, EC 5.3.1.1). Catalysed by triosephosphate isomerase (TIM): EIM92_03690.
D-Glyceraldehyde 3-phosphate <=> 3-Phospho-D-glyceroyl phosphate. D-Glyceraldehyde 3-phosphate + Orthophosphate + NAD+ <=> 3-Phospho-D-glyceroyl phosphate + NADH + H+ (R01061, EC 1.2.1.12). Catalysed by glyceraldehyde 3-phosphate dehydrogenase (phosphorylating): gap (EIM92_03700).
D-Glyceraldehyde 3-phosphate + D-Fructose 6-phosphate <=> D-Erythrose 4-phosphate + D-Xylulose 5-phosphate. D-Fructose 6-phosphate + D-Glyceraldehyde 3-phosphate <=> D-Erythrose 4-phosphate + D-Xylulose 5-phosphate (R01067, EC 2.2.1.1). Catalysed by transketolase: tkt (EIM92_20710).
D-Glyceraldehyde 3-phosphate + Sedoheptulose 7-phosphate <=> D-Xylulose 5-phosphate + D-Ribose 5-phosphate. Sedoheptulose 7-phosphate + D-Glyceraldehyde 3-phosphate <=> D-Ribose 5-phosphate + D-Xylulose 5-phosphate (R01641, EC 2.2.1.1). Catalysed by transketolase: tkt.
D-Ribose 5-phosphate <=> 5-Phospho-alpha-D-ribose 1-diphosphate. ATP + D-Ribose 5-phosphate <=> AMP + 5-Phospho-alpha-D-ribose 1-diphosphate (R01049, EC 2.7.6.1). Catalysed by ribose-phosphate pyrophosphokinase: EIM92_03845, EIM92_04475.
D-Ribose 5-phosphate <=> D-Ribulose 5-phosphate (R01056, EC 5.3.1.6). Catalysed by ribose 5-phosphate isomerase A: rpiA (EIM92_18195).
D-Fructose 6-phosphate <=> D-Fructose 1,6-bisphosphate. D-Fructose 1,6-bisphosphate + H2O <=> D-Fructose 6-phosphate + Orthophosphate (R00762, EC 3.1.3.11). Catalysed by fructose-1,6-bisphosphatase II: glpX (EIM92_10990).
L-2-Aminoadipate <=> 2-Oxoadipate. L-2-Aminoadipate + 2-Oxoglutarate <=> 2-Oxoadipate + L-Glutamate (R01939, EC 2.6.1.39). Catalysed by 2-aminoadipate transaminase: EIM92_20000.
2-Oxoadipate <=> Glutaryl-CoA. 2-Oxoadipate + CoA + NAD+ <=> Glutaryl-CoA + CO2 + NADH + H+ (R01933, EC 1.2.1.-). Catalysed by dihydrolipoyl dehydrogenase: lpdA.
Deacetylcephalosporin C <=> Cephalosporin C. Cephalosporin C + H2O <=> Deacetylcephalosporin C + Acetate (R03062, EC 3.1.1.41). Catalysed by cephalosporin-C deacetylase: EIM92_12155.
Indole <=> L-Tryptophan. L-Serine + Indole <=> L-Tryptophan + H2O (R00674, EC 4.2.1.20). Catalysed by tryptophan synthase alpha chain: EIM92_14295; tryptophan synthase beta chain: trpB.
S-Adenosyl-L-methionine <=> S-Adenosylmethioninamine. S-Adenosyl-L-methionine + H+ <=> S-Adenosylmethioninamine + CO2 (R00178, EC 4.1.1.50). Catalysed by S-adenosylmethionine decarboxylase: EIM92_10110, speD (EIM92_20505).
meso-2,6-Diaminoheptanedioate <=> L-2-Amino-6-oxoheptanedioate. meso-2,6-Diaminoheptanedioate + NADP+ + H2O <=> L-2-Amino-6-oxoheptanedioate + Ammonia + NADPH + H+ (R02755, EC 1.4.1.16). Catalysed by diaminopimelate dehydrogenase: EIM92_01650.
L-Arginine <=> Agmatine. L-Arginine <=> Agmatine + CO2 (R00566, EC 4.1.1.19). Catalysed by arginine decarboxylase: EIM92_01875, EIM92_12940.
Agmatine <=> Putrescine. Agmatine + H2O <=> Putrescine + Urea (R01157, EC 3.5.3.11). Catalysed by agmatinase: speB (EIM92_04095).
Prephenate <=> 3-(4-Hydroxyphenyl)pyruvate. Prephenate + NAD+ <=> 3-(4-Hydroxyphenyl)pyruvate + CO2 + NADH + H+ (R01728, EC 1.3.1.12). Catalysed by prephenate dehydrogenase: EIM92_14305.
Isocitrate <=> Oxalosuccinate. Isocitrate + NADP+ <=> Oxalosuccinate + NADPH + H+ (R01899, EC 1.1.1.42). Catalysed by isocitrate dehydrogenase: EIM92_19565.
Oxalosuccinate <=> 2-Oxoglutarate. Oxalosuccinate <=> 2-Oxoglutarate + CO2 (R00268, EC 1.1.1.42). Catalysed by isocitrate dehydrogenase: EIM92_19565.
(S)-Malate <=> Oxaloacetate. (S)-Malate + Quinone <=> Oxaloacetate + Hydroquinone (R00361, EC 1.1.5.4). Catalysed by malate dehydrogenase (quinone): EIM92_05250.
(S)-Malate <=> Fumarate. (S)-Malate <=> Fumarate + H2O (R01082, EC 4.2.1.2). Catalysed by fumarate hydratase, class I: EIM92_19530.
D-Glucose 1-phosphate <=> alpha-D-Glucose 6-phosphate (R00959, EC 5.4.2.2). Catalysed by phosphoglucomutase: EIM92_06445.
alpha-D-Glucose 6-phosphate <=> beta-D-Glucose 6-phosphate (R02739, EC 5.3.1.9). Catalysed by glucose-6-phosphate isomerase: EIM92_20700.
beta-D-Glucose 6-phosphate <=> D-Glucono-1,5-lactone 6-phosphate. beta-D-Glucose 6-phosphate + NADP+ <=> D-Glucono-1,5-lactone 6-phosphate + NADPH + H+ (R02736, EC 1.1.1.363, 1.1.1.49). Catalysed by glucose-6-phosphate 1-dehydrogenase: EIM92_08495.
D-Glucono-1,5-lactone 6-phosphate <=> 6-Phospho-D-gluconate. D-Glucono-1,5-lactone 6-phosphate + H2O <=> 6-Phospho-D-gluconate (R02035, EC 3.1.1.31). Catalysed by 6-phosphogluconolactonase: EIM92_01390, EIM92_18230.
6-Phospho-D-gluconate <=> D-Ribulose 5-phosphate. 6-Phospho-D-gluconate + NADP+ <=> D-Ribulose 5-phosphate + CO2 + NADPH + H+ (R01528, EC 1.1.1.44). Catalysed by 6-phosphogluconate dehydrogenase: gnd (EIM92_04690), gndA (EIM92_12960).
6-Phospho-D-gluconate <=> D-Ribulose 5-phosphate. 6-Phospho-D-gluconate + NAD+ <=> D-Ribulose 5-phosphate + CO2 + NADH + H+ (R10221, EC 1.1.1.343). Catalysed by 6-phosphogluconate dehydrogenase: gnd, gndA.
beta-D-Glucose 6-phosphate <=> D-Glucono-1,5-lactone 6-phosphate. beta-D-Glucose 6-phosphate + NAD+ <=> D-Glucono-1,5-lactone 6-phosphate + NADH + H+ (R10907, EC 1.1.1.363). Catalysed by glucose-6-phosphate 1-dehydrogenase: EIM92_08495.
alpha-D-Glucose 6-phosphate <=> beta-D-Fructose 6-phosphate (R02740, EC 5.3.1.9). Catalysed by glucose-6-phosphate isomerase: EIM92_20700.
alpha-D-Glucose 6-phosphate <=> D-Fructose 6-phosphate (R13199, EC 5.3.1.9). Catalysed by glucose-6-phosphate isomerase: EIM92_20700.
D-Glucose 1-phosphate <=> D-Glucose 6-phosphate (R08639, EC 5.4.2.2). Catalysed by phosphoglucomutase: EIM92_06445.
D-Glucose 6-phosphate <=> D-Glucose. ATP + D-Glucose <=> ADP + D-Glucose 6-phosphate (R00299, EC 2.7.1.2). Catalysed by glucokinase: EIM92_03795, EIM92_12840.
D-Gluconic acid <=> 6-Phospho-D-gluconate. ATP + D-Gluconic acid <=> ADP + 6-Phospho-D-gluconate (R01737, EC 2.7.1.12). Catalysed by gluconokinase: gntK (EIM92_04680).
D-Glucose 6-phosphate <=> D-Fructose 6-phosphate (R00771, EC 5.3.1.9). Catalysed by glucose-6-phosphate isomerase: EIM92_20700.
1D-myo-Inositol 3-phosphate <=> myo-Inositol. 1D-myo-Inositol 3-phosphate + H2O <=> myo-Inositol + Orthophosphate (R01187, EC 3.1.3.25). Catalysed by myo-inositol-1(or 4)-monophosphatase: EIM92_00240, EIM92_09060.
myo-Inositol <=> 2,4,6/3,5-Pentahydroxycyclohexanone. myo-Inositol + NAD+ <=> 2,4,6/3,5-Pentahydroxycyclohexanone + NADH + H+ (R01183, EC 1.1.1.18). Catalysed by myo-inositol 2-dehydrogenase / D-chiro-inositol 1-dehydrogenase: EIM92_05965.
Starch <=> D-Glucose 1-phosphate. Starch + Orthophosphate <=> Amylose + D-Glucose 1-phosphate (R02111, EC 2.4.1.1). Catalysed by glycogen phosphorylase: EIM92_13555; pullulanase: pulA (EIM92_01725), pulA (EIM92_01755).
Starch <=> Maltose + Dextrin. Starch <=> Dextrin + Maltose (R02112, EC 3.2.1.1, 3.2.1.133). Catalysed by alpha-amylase: EIM92_23385; cyclomaltodextrinase / maltogenic alpha-amylase / neopullulanase: EIM92_01720, EIM92_15670.
Maltodextrin <=> Maltose. Maltodextrin + H2O <=> Maltose (R11262, EC 3.2.1.1, 3.2.1.133). Catalysed by alpha-amylase: EIM92_23385; cyclomaltodextrinase / maltogenic alpha-amylase / neopullulanase: EIM92_01720, EIM92_15670.
alpha,alpha-Trehalose <=> D-Glucose. alpha,alpha-Trehalose + Orthophosphate <=> D-Glucose + beta-D-Glucose 1-phosphate (R02727, EC 2.4.1.64). Catalysed by alpha,alpha-trehalose phosphorylase: pgmB (EIM92_21565).
L-Homoserine <=> O-Succinyl-L-homoserine. Succinyl-CoA + L-Homoserine <=> CoA + O-Succinyl-L-homoserine (R01777, EC 2.3.1.46). Catalysed by homoserine O-succinyltransferase/O-acetyltransferase: metA (EIM92_20135).
O-Succinyl-L-homoserine <=> Succinate + L-Cystathionine. O-Succinyl-L-homoserine + L-Cysteine <=> L-Cystathionine + Succinate (R03260, EC 2.5.1.48). Catalysed by cystathionine gamma-synthase: EIM92_20130.
Succinate <=> Succinyl-CoA. ATP + Succinate + CoA <=> ADP + Orthophosphate + Succinyl-CoA (R00405, EC 6.2.1.5). Catalysed by succinyl-CoA synthetase alpha subunit: sucD (EIM92_17910); succinyl-CoA synthetase beta subunit: EIM92_17915.
Succinate <=> Fumarate. Quinone + Succinate <=> Hydroquinone + Fumarate (R02164, EC 1.3.5.1). Catalysed by succinate dehydrogenase flavoprotein subunit: sdhA (EIM92_08970); succinate dehydrogenase iron-sulfur subunit: sdhB (EIM92_08975); succinate dehydrogenase cytochrome b subunit: EIM92_08965.
L-Threonine <=> 2-Oxobutanoate. L-Threonine <=> 2-Oxobutanoate + Ammonia (R00996, EC 4.3.1.19). Catalysed by threonine dehydratase: ilvA.
Fe-coproporphyrin III <=> Coproporphyrin III. Fe-coproporphyrin III + 2 H+ <=> Coproporphyrin III + Fe2+ (R11329, EC 4.99.1.9). Catalysed by protoporphyrin/coproporphyrin ferrochelatase: EIM92_18300, EIM92_19195.
Aminofructose 6-phosphate <=> Iminoerythrose 4-phosphate. Aminofructose 6-phosphate + D-Ribose 5-phosphate <=> Iminoerythrose 4-phosphate + Sedoheptulose 7-phosphate (R06590, EC 2.2.1.1). Catalysed by transketolase: tkt.
AMP <=> ADP. ATP + AMP <=> 2 ADP (R00127, EC 2.7.4.3). Catalysed by adenylate kinase: EIM92_07355.
IMP <=> 1-(5'-Phosphoribosyl)-5-formamido-4-imidazolecarboxamide. IMP + H2O <=> 1-(5'-Phosphoribosyl)-5-formamido-4-imidazolecarboxamide (R01127, EC 3.5.4.10). Catalysed by phosphoribosylaminoimidazolecarboxamide formyltransferase / IMP cyclohydrolase: purH (EIM92_23215).
IMP <=> Xanthosine 5'-phosphate. IMP + NAD+ + H2O <=> Xanthosine 5'-phosphate + NADH + H+ (R01130, EC 1.1.1.205). Catalysed by IMP dehydrogenase: guaB (EIM92_04250).
Xanthosine 5'-phosphate <=> Xanthine. Xanthosine 5'-phosphate + Diphosphate <=> Xanthine + 5-Phospho-alpha-D-ribose 1-diphosphate (R02142, EC 2.4.2.22, 2.4.2.8). Catalysed by hypoxanthine phosphoribosyltransferase: hpt (EIM92_04375); xanthine phosphoribosyltransferase: EIM92_00775, EIM92_18925.
Xanthosine 5'-phosphate <=> Xanthosine. Xanthosine 5'-phosphate + H2O <=> Xanthosine + Orthophosphate (R02719, EC 3.1.3.5). Catalysed by 5'-nucleotidase: EIM92_05085, EIM92_19885.
Xanthosine <=> Xanthine. Xanthosine + Orthophosphate <=> Xanthine + alpha-D-Ribose 1-phosphate (R02297, EC 2.4.2.1). Catalysed by purine-nucleoside phosphorylase: EIM92_13815; purine-nucleoside phosphorylase: deoD (EIM92_05495), deoD (EIM92_07880), deoD (EIM92_23500).
L-Asparagine <=> L-Aspartate. ATP + L-Aspartate + Ammonia <=> AMP + Diphosphate + L-Asparagine (R00483, EC 6.3.1.1). Catalysed by aspartate--ammonia ligase: EIM92_11155.
Sulfate <=> Adenylyl sulfate. ATP + Sulfate <=> Diphosphate + Adenylyl sulfate (R00529, EC 2.7.7.4). Catalysed by sulfate adenylyltransferase: sat (EIM92_07425).
(S)-Lactate <=> Pyruvate. (S)-Lactate + NAD+ <=> Pyruvate + NADH + H+ (R00703, EC 1.1.1.27). Catalysed by L-lactate dehydrogenase: EIM92_15730.
Ethanol <=> Acetaldehyde. Ethanol + NAD+ <=> Acetaldehyde + NADH + H+ (R00754, EC 1.1.1.1). Catalysed by acetaldehyde dehydrogenase / alcohol dehydrogenase: EIM92_13435.
5-Phosphoribosylamine <=> 5-Phospho-alpha-D-ribose 1-diphosphate. 5-Phosphoribosylamine + Diphosphate + L-Glutamate <=> L-Glutamine + 5-Phospho-alpha-D-ribose 1-diphosphate + H2O (R01072, EC 2.4.2.14). Catalysed by amidophosphoribosyltransferase: EIM92_23230.
L-Leucine <=> 4-Methyl-2-oxopentanoate. L-Leucine + 2-Oxoglutarate <=> 4-Methyl-2-oxopentanoate + L-Glutamate (R01090, EC 2.6.1.42). Catalysed by branched-chain amino acid aminotransferase: ilvE, EIM92_14805.
Butanoyl-CoA <=> Crotonoyl-CoA. Butanoyl-CoA + FAD <=> FADH2 + Crotonoyl-CoA (R01175, EC 1.3.8.7). Catalysed by acyl-CoA dehydrogenase: EIM92_15915.
alpha-D-Glucose <=> beta-D-Glucose (R01602, EC 5.1.3.3). Catalysed by aldose 1-epimerase: EIM92_08635, EIM92_18240.
beta-D-Glucose <=> beta-D-Glucose 6-phosphate. ATP + beta-D-Glucose <=> ADP + beta-D-Glucose 6-phosphate (R01600, EC 2.7.1.2). Catalysed by glucokinase: EIM92_03795, EIM92_12840.
Apo-[acyl-carrier protein] <=> Acyl-carrier protein. CoA + Apo-[acyl-carrier protein] <=> Adenosine 3',5'-bisphosphate + Acyl-carrier protein (R01625, EC 2.7.8.7). Catalysed by holo-[acyl-carrier protein] synthase: EIM92_00365.
alpha-D-Glucose <=> alpha-D-Glucose 6-phosphate. ATP + alpha-D-Glucose <=> ADP + alpha-D-Glucose 6-phosphate (R01786, EC 2.7.1.2). Catalysed by glucokinase: EIM92_03795, EIM92_12840.
N-Acetylornithine <=> N-Acetyl-L-glutamate 5-semialdehyde. N-Acetylornithine + 2-Oxoglutarate <=> N-Acetyl-L-glutamate 5-semialdehyde + L-Glutamate (R02283, EC 2.6.1.11). Catalysed by acetylornithine/N-succinyldiaminopimelate aminotransferase: EIM92_01860, EIM92_06690.
Prunasin <=> Mandelonitrile. Prunasin + H2O <=> Mandelonitrile + D-Glucose (R02558, EC 3.2.1.21). Catalysed by beta-glucosidase: EIM92_02565, EIM92_03030, EIM92_11750, EIM92_22775, EIM92_22790, EIM92_22795; beta-glucosidase: EIM92_09125.
Prunasin <=> Amygdalin. Prunasin + D-Glucose <=> Amygdalin + H2O (R02985, EC 3.2.1.21). Catalysed by beta-glucosidase: EIM92_02565, EIM92_03030, EIM92_11750, EIM92_22775, EIM92_22790, EIM92_22795; beta-glucosidase: EIM92_09125.
(S)-2-Methylbutanoyl-CoA <=> 2-Methylbut-2-enoyl-CoA. (S)-2-Methylbutanoyl-CoA + Acceptor <=> 2-Methylbut-2-enoyl-CoA + Reduced acceptor (R03172, EC 1.3.8.7). Catalysed by acyl-CoA dehydrogenase: EIM92_15915.
Links (S)-2-Methylbutanoyl-CoA and CoA. (S)-2-Methylbutanoyl-CoA + Enzyme N6-(dihydrolipoyl)lysine <=> CoA + [Dihydrolipoyllysine-residue (2-methylpropanoyl)transferase] S-(2-methylbutanoyl)dihydrolipoyllysine (R03174, EC 2.3.1.168). Catalysed by 2-oxoisovalerate dehydrogenase E2 component (dihydrolipoyl transacylase): EIM92_13730.
5-Phosphoribosylamine <=> 5'-Phosphoribosylglycinamide. ATP + 5-Phosphoribosylamine + Glycine <=> ADP + Orthophosphate + 5'-Phosphoribosylglycinamide (R04144, EC 6.3.4.13). Catalysed by phosphoribosylamine---glycine ligase: purD (EIM92_23210).
5'-Phosphoribosylglycinamide <=> 5'-Phosphoribosyl-N-formylglycinamide. 10-Formyltetrahydrofolate + 5'-Phosphoribosylglycinamide <=> Tetrahydrofolate + 5'-Phosphoribosyl-N-formylglycinamide (R04325, EC 2.1.2.2). Catalysed by phosphoribosylglycinamide formyltransferase 1: purN (EIM92_23220).
5'-Phosphoribosyl-N-formylglycinamide <=> 2-(Formamido)-N1-(5'-phosphoribosyl)acetamidine. ATP + 5'-Phosphoribosyl-N-formylglycinamide + L-Glutamine + H2O <=> ADP + Orthophosphate + 2-(Formamido)-N1-(5'-phosphoribosyl)acetamidine + L-Glutamate (R04463, EC 6.3.5.3). Catalysed by phosphoribosylformylglycinamidine synthase subunit PurS: purS (EIM92_23245); phosphoribosylformylglycinamidine synthase subunit PurQ / glutaminase: purQ; phosphoribosylformylglycinamidine synthase subunit PurL: purL (EIM92_23235).
2-(Formamido)-N1-(5'-phosphoribosyl)acetamidine <=> Aminoimidazole ribotide. ATP + 2-(Formamido)-N1-(5'-phosphoribosyl)acetamidine <=> ADP + Orthophosphate + Aminoimidazole ribotide (R04208, EC 6.3.3.1). Catalysed by phosphoribosylformylglycinamidine cyclo-ligase: EIM92_23225.
Aminoimidazole ribotide <=> 5-Carboxyamino-1-(5-phospho-D-ribosyl)imidazole. ATP + Aminoimidazole ribotide + HCO3- <=> ADP + Orthophosphate + 5-Carboxyamino-1-(5-phospho-D-ribosyl)imidazole (R07404, EC 6.3.4.18). Catalysed by 5-(carboxyamino)imidazole ribonucleotide synthase: purK (EIM92_23260).
5-Carboxyamino-1-(5-phospho-D-ribosyl)imidazole <=> 1-(5-Phospho-D-ribosyl)-5-amino-4-imidazolecarboxylate (R07405, EC 5.4.99.18). Catalysed by 5-(carboxyamino)imidazole ribonucleotide mutase: purE (EIM92_23265).
1-(5-Phospho-D-ribosyl)-5-amino-4-imidazolecarboxylate <=> 1-(5'-Phosphoribosyl)-5-amino-4-(N-succinocarboxamide)-imidazole. ATP + 1-(5-Phospho-D-ribosyl)-5-amino-4-imidazolecarboxylate + L-Aspartate <=> ADP + Orthophosphate + 1-(5'-Phosphoribosyl)-5-amino-4-(N-succinocarboxamide)-imidazole (R04591, EC 6.3.2.6). Catalysed by phosphoribosylaminoimidazole-succinocarboxamide synthase: EIM92_18400, EIM92_23250.
1-(5'-Phosphoribosyl)-5-amino-4-(N-succinocarboxamide)-imidazole <=> 1-(5'-Phosphoribosyl)-5-amino-4-imidazolecarboxamide. 1-(5'-Phosphoribosyl)-5-amino-4-(N-succinocarboxamide)-imidazole <=> Fumarate + 1-(5'-Phosphoribosyl)-5-amino-4-imidazolecarboxamide (R04559, EC 4.3.2.2). Catalysed by adenylosuccinate lyase: purB (EIM92_23255).
1-(5'-Phosphoribosyl)-5-amino-4-imidazolecarboxamide <=> 1-(5'-Phosphoribosyl)-5-formamido-4-imidazolecarboxamide. 10-Formyltetrahydrofolate + 1-(5'-Phosphoribosyl)-5-amino-4-imidazolecarboxamide <=> Tetrahydrofolate + 1-(5'-Phosphoribosyl)-5-formamido-4-imidazolecarboxamide (R04560, EC 2.1.2.3). Catalysed by phosphoribosylaminoimidazolecarboxamide formyltransferase / IMP cyclohydrolase: purH.
5'-Phosphoribosylglycinamide <=> 5'-Phosphoribosyl-N-formylglycinamide. Formate + ATP + 5'-Phosphoribosylglycinamide <=> ADP + Orthophosphate + 5'-Phosphoribosyl-N-formylglycinamide (R06974, EC 6.3.1.21). Catalysed by phosphoribosylglycinamide formyltransferase 2: EIM92_14730.
2-Octaprenyl-6-methoxy-1,4-benzoquinone <=> 2-Octaprenyl-3-methyl-6-methoxy-1,4-benzoquinone. 2-Octaprenyl-6-methoxy-1,4-benzoquinone + S-Adenosyl-L-methionine <=> 2-Octaprenyl-3-methyl-6-methoxy-1,4-benzoquinone + S-Adenosyl-L-homocysteine (R04990). Catalysed by demethylmenaquinone methyltransferase / 2-methoxy-6-polyprenyl-1,4-benzoquinol methylase: EIM92_14220.
Links Sinigrin and Sinigrin-6-phosphate. Sinigrin + Protein N(pi)-phospho-L-histidine <=> Sinigrin-6-phosphate + Protein histidine (R13791, EC 2.7.1.-). Catalysed by beta-glucoside PTS system EIICBA component: EIM92_02055, EIM92_16620, EIM92_18790, EIM92_19715.
UDP-glucose <=> D-Glucose 1-phosphate. UTP + D-Glucose 1-phosphate <=> Diphosphate + UDP-glucose (R00289, EC 2.7.7.9). Catalysed by UTP--glucose-1-phosphate uridylyltransferase: galU (EIM92_06890).
D-Fructose <=> D-Fructose 6-phosphate. ATP + D-Fructose <=> ADP + D-Fructose 6-phosphate (R00760, EC 2.7.1.4). Catalysed by fructokinase: EIM92_02905, EIM92_03320, EIM92_16020.
Sucrose <=> D-Fructose. Sucrose + H2O <=> D-Fructose + D-Glucose (R00801, EC 3.2.1.20, 3.2.1.26). Catalysed by alpha-glucosidase: EIM92_07845; beta-fructofuranosidase: EIM92_02910, EIM92_03300, EIM92_05730, EIM92_16015.
(S)-3-Methyl-2-oxopentanoic acid + Enzyme N6-(lipoyl)lysine <=> [Dihydrolipoyllysine-residue (2-methylpropanoyl)transferase] S-(2-methylbutanoyl)dihydrolipoyllysine + CO2 (R04225, EC 1.2.4.4). Catalysed by 2-oxoisovalerate dehydrogenase E1 component subunit alpha: EIM92_13720; 2-oxoisovalerate dehydrogenase E1 component subunit beta: EIM92_13725.
Enzyme N6-(dihydrolipoyl)lysine + NAD+ <=> Enzyme N6-(lipoyl)lysine + NADH + H+ (R07618, EC 1.8.1.4). Catalysed by dihydrolipoyl dehydrogenase: lpdA.
Sinigrin-6-phosphate + H2O <=> Allyl isothiocyanate + Sulfate + D-Glucose 6-phosphate (R13792, EC 3.2.1.86). Catalysed by 6-phospho-beta-glucosidase: EIM92_16630, EIM92_18785, EIM92_19710.

[Other genes on the map]
plsX (EIM92_18050): phosphate acyltransferase PlsX [K03621; EC 2.3.1.274]

[Modules complete in this genome]
Lysine biosynthesis, DAP aminotransferase pathway, aspartate => lysine (M00527)
Valine/isoleucine biosynthesis, pyruvate => valine / 2-oxobutanoate => isoleucine (M00019)
Cysteine biosynthesis, serine => cysteine (M00021)
Shikimate pathway, phosphoenolpyruvate + erythrose-4P => chorismate (M00022)
Riboflavin biosynthesis, plants and bacteria, GTP => riboflavin/FMN/FAD (M00125)
C10-C20 isoprenoid biosynthesis, bacteria (M00364)
Histidine biosynthesis, PRPP => histidine (M00026)
Pantothenate biosynthesis, valine/L-aspartate => pantothenate (M00119)
Threonine biosynthesis, aspartate => homoserine => threonine (M00018)
C5 isoprenoid biosynthesis, non-mevalonate pathway (M00096)
Leucine biosynthesis, 2-oxoisovalerate => 2-oxoisocaproate (M00432)
dTDP-L-Rha biosynthesis, Glc-1P => dTDP-L-Rha (M00793)
